One subsystem of GCA_000026225.1 (dienerlab/2026_strain_course), a genome-scale metabolic model of an organism or community that the file does not name: 4 reactions and 1 gene.

1. myristate-[acyl-carrier-protein] ligase, EC 6.2.1.20
   ATP + ACP + Myristic acid → PPi + H+ + AMP + Myristoyl-ACP  (cytosol)
   Genes: CU928158_2_2637

2. laurate-[acyl-carrier-protein] ligase, EC 6.2.1.20
   ATP + ACP + ddca → PPi + H+ + AMP + Dodecanoyl-ACP  (cytosol)
   Genes: CU928158_2_2637

3. acyl-[acyl-carrier-protein] synthetase  (n-C10:0), EC 6.2.1.20
   ATP + ACP + Decanoate → PPi + H+ + AMP + Decanoyl-ACP  (cytosol)
   Genes: CU928158_2_2637

4. acyl-[acyl-carrier-protein] synthetase  (n-C8:0), EC 6.2.1.20
   ATP + ACP + octanoate → PPi + H+ + AMP + Octanoyl-ACP  (cytosol)
   Genes: CU928158_2_2637

Subsystem: alkane biosynthesis I